EMBL GEMs Rothia dentocariosa ATCC 17931: Membrane Metabolism
Organism: Rothia dentocariosa ATCC 17931
12 reactions and 2 genes.
The model file names no subsystems; reactions are grouped by the subsystem or pathway that their identifiers have in BiGG, VMH, KEGG or MetaCyc, so a group may be only a fragment of its pathway.

reaction | equation | compartment | EC | gene rule | PMID
FASm220 | 3 H+ + (S)-Methylmalonyl-CoA + 2 NADPH + Arachidic acid → CO2 + CoA + H2O + 2 NADP+ + Methyl behenic acid | cytosol | - | HMPREF0733_RS04040 | -
FASm240 | 3 H+ + (S)-Methylmalonyl-CoA + 2 NADPH + Methyl behenic acid → CO2 + CoA + H2O + 2 NADP+ + Dimethyl lignoceric acid | cytosol | - | HMPREF0733_RS04040 | -
FASm260 | 3 H+ + (S)-Methylmalonyl-CoA + 2 NADPH + Dimethyl lignoceric acid → CO2 + CoA + H2O + 2 NADP+ + Tri-methyl hexacosanoate | cytosol | - | HMPREF0733_RS04040 | -
FASm280 | 3 H+ + (S)-Methylmalonyl-CoA + 2 NADPH + Tri-methyl hexacosanoate → CO2 + CoA + H2O + 2 NADP+ + Tetra-methyl octacosanoate | cytosol | - | HMPREF0733_RS04040 | -
PDIMAS | 2 H+ + 2 Tetra-methyl octacosanoate + Phthiocerol A → 2 H2O + Phthiocerol dimycocerosate A (Mtb) | cytosol | - | - | -
ARACHTA | Acyl carrier protein + Arachidyl coenzyme A ⇌ CoA + Eicosanoyl-ACP (n-C20:0) | cytosol | - | - | -
PREPTHS | 14 H+ + 2 Malonyl-CoA + 2 (S)-Methylmalonyl-CoA + 10 NADPH + Eicosanoyl-ACP (n-C20:0) → 2 CO2 + 4 CoA + 5 H2O + 10 NADP+ + Phthiocerol precursor bound ACP | cytosol | - | HMPREF0733_RS04040 | -
PREPHACPH | H2O + Phthiocerol precursor bound ACP → Acyl carrier protein + H+ + Phthiocerol precursor | cytosol | - | - | -
PREPTTA | Acyl carrier protein + Phthiocerol precursor bound coenzyme A ⇌ CoA + Phthiocerol precursor bound ACP | cytosol | - | - | -
FACOALPREPH | ATP + CoA + Phthiocerol precursor → AMP + Diphosphate + Phthiocerol precursor bound coenzyme A | cytosol | - | HMPREF0733_RS04060 | -
PHTHDLS | H+ + Phthiocerol precursor → CO2 + Phthiodolone | cytosol | - | - | -
PHTHS | S-Adenosyl-L-methionine + NADPH + Phthiodolone → S-Adenosyl-L-homocysteine + NADP+ + Phthiocerol A | cytosol | - | - | -

Genes: HMPREF0733_RS04060, HMPREF0733_RS04040